Terpenoid backbone biosynthesis in Streptococcus agalactiae MRI Z1 214
Subsystem of AGORA2 Streptococcus agalactiae MRI Z1 214, a genome-scale metabolic model of Streptococcus agalactiae MRI Z1 214, version 2.01. It holds 8 reactions and 6 genes.

- 2-trans,6-trans,10-trans-geranylgeranyl diphosphate(3-) + Isopentenyl diphosphate => all-trans-Pentaprenyl diphosphate + Diphosphate in the cytosol. geranylgeranyltranstransferase (EC 2.5.1.81), encoded by SAG0162_RS23640.
- Isopentenyl diphosphate + all-trans-Pentaprenyl diphosphate => all-trans-Hexaprenyl diphosphate + Diphosphate in the cytosol. trans-pentaprenyltranstransferase (EC 2.5.1.90), encoded by SAG0162_RS23640.
- all-trans-Hexaprenyl diphosphate + Isopentenyl diphosphate => all-trans-Heptaprenyl diphosphate + Diphosphate in the cytosol. trans-hexaprenyltranstransferase (EC 2.5.1.30), encoded by unknown gene and SAG0162_RS23640.
- all-trans-Heptaprenyl diphosphate + Isopentenyl diphosphate => all-trans-Octaprenyl diphosphate + Diphosphate in the cytosol. all-trans-Heptaprenyltransferase (EC 2.5.1.90), no gene assigned.
- Dimethylallyl diphosphate + Leachianone G <=> Diphosphate + Sophoraflavanone G in the cytosol. dimethylallyl-diphosphate:leachianone-G 2-dimethylallyltransferase, encoded by SAG0162_RS17865.
- 2-C-methyl-D-erythritol 4-phosphate + CTP + H+ => 4-(cytidine 5-diphospho)-2-C-methyl-D-erythritol + Diphosphate in the cytosol. 2-C-methyl-D-erythritol 4-phosphate cytidylyltransferase (EC 2.7.7.60), encoded by WP_001865311.1 or SAG0162_RS24590.
- 4-(cytidine 5-diphospho)-2-C-methyl-D-erythritol + ATP => 2-phospho-4-(cytidine 5-diphospho)-2-C-methyl-D-erythritol + ADP + H+ in the cytosol. 4-(cytidine 5-diphospho)-2-C-methyl-D-erythritol kinase (EC 2.7.1.148), encoded by SAG0162_RS18895.
- H2O + O2 + Prenyl-L-cysteine => L-cysteine + Hydrogen peroxide + Prenal in the cytosol. S-prenyl-L-cysteine:oxygen oxidoreductase, encoded by WP_000438902.1.

Genes: SAG0162_RS18895, SAG0162_RS23640, SAG0162_RS17865, WP_001865311.1, SAG0162_RS24590, WP_000438902.1